Cardiolipin Biosynthesis CL(10:0/i-12:0/i-15:0/23:0) (SMP0180516)

Organism: Homo sapiens
Category: Metabolite Pathway / Metabolic

Summary:
Cardiolipin (CL) is an important component of the inner mitochondrial membrane where it constitutes about 20% of the total lipid composition. It is essential for the optimal function of numerous enzymes that are involved in mitochondrial energy metabolism (Wikipedia). Cardiolipin biosynthesis occurs mainly in the mitochondria, but there also exists an alternative synthesis route for CDP-diacylglycerol that takes place in the endoplasmic reticulum. This second route may supplement this pathway. All membrane-localized enzymes are coloured dark green in the image. First, dihydroxyacetone phosphate (or glycerone phosphate) from glycolysis is used by the cytosolic enzyme glycerol-3-phosphate dehydrogenase [NAD(+)] to synthesize sn-glycerol 3-phosphate. Second, the mitochondrial outer membrane enzyme glycerol-3-phosphate acyltransferase esterifies an acyl-group to the sn-1 position of sn-glycerol 3-phosphate to form 1-acyl-sn-glycerol 3-phosphate (lysophosphatidic acid or LPA). Third, the enzyme 1-acyl-sn-glycerol-3-phosphate acyltransferase converts LPA into phosphatidic acid (PA or 1,2-diacyl-sn-glycerol 3-phosphate) by esterifying an acyl-group to the sn-2 position of the glycerol backbone. PA is then transferred to the inner mitochondrial membrane to continue cardiolipin synthesis. Fourth, magnesium-dependent phosphatidate cytidylyltransferase catalyzes the conversion of PA into CDP-diacylglycerol. Fifth, CDP-diacylglycerol--glycerol-3-phosphate 3-phosphatidyltransferase synthesizes phosphatidylglycerophosphate (PGP). Sixth, phosphatidylglycerophosphatase and protein-tyrosine phosphatase dephosphorylates PGP to form phosphatidylglycerol (PG). Last, cardiolipin synthase catalyzes the synthesis of cardiolipin by transferring a phosphatidyl group from a second CDP-diacylglycerol to PG. It requires a divalent metal cation cofactor.

Reactions among these elements:
1. Dihydroxyacetone phosphate + NADH => Glycerol 3-phosphate + NAD; catalyst: Glycerol-3-phosphate dehydrogenase [NAD(+)], cytoplasmic (GPD1)
2. Decanoyl-CoA + Glycerol 3-phosphate => Coenzyme A + LysoPA(10:0/0:0); catalyst: Glycerol-3-phosphate acyltransferase (GPAM), glycerol-3-phosphate acyltransferase
3. LysoPA(10:0/0:0) + Isododecanoyl-CoA => Coenzyme A + PA(10:0/i-12:0); catalyst: 1-Acyl-sn-glycerol-3-phosphate acyltransferase epsilon

Proteins:
Glycerol-3-phosphate dehydrogenase [NAD(+)], cytoplasmic (GPD1, P21695); 1-Acyl-sn-glycerol-3-phosphate acyltransferase epsilon (AGPAT5, Q9NUQ2); Phosphatidate cytidylyltransferase 2 (CDS2, O95674); CDP-diacylglycerol--glycerol-3-phosphate 3-phosphatidyltransferase, mitochondrial (PGS1, Q32NB8); Phosphatidylglycerophosphatase and protein-tyrosine phosphatase 1 (PTPMT1, Q8WUK0); Cardiolipin synthase (CRLS1, Q9UJA2); Glycerol-3-phosphate acyltransferase

Genes in the diagram:
GPAM

Metabolites:
Coenzyme A; Cytidine monophosphate; Cytidine triphosphate; Decanoyl-CoA; Dihydroxyacetone phosphate; Glycerol 3-phosphate; Hydrogen Ion; Isododecanoyl-CoA; LysoPA(10:0/0:0); NAD; NADH; PA(10:0/i-12:0); PG(16:0/16:0); Phosphate; Pyrophosphate; Water

References:
PMID 16678169, PMID 21173190, PMID 22409430, PMID 18238778, PMID 16460752, PMID 24549054, PMID 7772607, PMID 14702039, PMID 17974005